curated_model_2017_09_19_15:38:26 (gulermalaria/iPfal17_curation): Fructose and mannose metabolism
Organism: an organism or community that the file does not name
3 reactions and 4 genes.
The model file names no subsystems; reactions are grouped by the subsystem or pathway that their identifiers have in BiGG, VMH, KEGG or MetaCyc, so a group may be only a fragment of its pathway.

1. GDP-L-fucose synthase (GFUCS), EC 1.1.1.271
   GDP 4 dehydro 6 deoxy D mannose + H + Nicotinamide adenine dinucleotide phosphate reduced => GDP L fucose + NADP+  (cytoplasm)
   Genes: PF10_0137

2. D sorbitol reductase (SBTR), EC 1.1.1.19, 1.1.1.2, 1.1.1.21
   D_Glucose + H + NADP+ => Nicotinamide adenine dinucleotide phosphate reduced + D_Sorbitol  (cytoplasm)
   Genes: MAL13P1_324

3. Mannose 1 phosphate guanylyltransferase (MAN1PT), EC 2.7.7.13
   GTP + H + D Mannose 1 phosphate => GDP D mannose + Diphosphate  (cytoplasm)
   Genes: PF14_0774 or PFL0675c

Genes: PF10_0137, MAL13P1_324, PF14_0774, PFL0675c